Cardiolipin Biosynthesis CL(a-13:0/i-21:0/i-12:0/a-25:0)[rac] (SMP0529168)

Organism: Mus musculus
Category: Metabolite Pathway / Metabolic

Summary:
Cardiolipin (CL) is an important component of the inner mitochondrial membrane where it constitutes about 20% of the total lipid composition. It is essential for the optimal function of numerous enzymes that are involved in mitochondrial energy metabolism (Wikipedia). Cardiolipin biosynthesis occurs mainly in the mitochondria, but there also exists an alternative synthesis route for CDP-diacylglycerol that takes place in the endoplasmic reticulum. This second route may supplement this pathway. All membrane-localized enzymes are coloured dark green in the image. First, dihydroxyacetone phosphate (or glycerone phosphate) from glycolysis is used by the cytosolic enzyme glycerol-3-phosphate dehydrogenase [NAD(+)] to synthesize sn-glycerol 3-phosphate. Second, the mitochondrial outer membrane enzyme glycerol-3-phosphate acyltransferase esterifies an acyl-group to the sn-1 position of sn-glycerol 3-phosphate to form 1-acyl-sn-glycerol 3-phosphate (lysophosphatidic acid or LPA). Third, the enzyme 1-acyl-sn-glycerol-3-phosphate acyltransferase converts LPA into phosphatidic acid (PA or 1,2-diacyl-sn-glycerol 3-phosphate) by esterifying an acyl-group to the sn-2 position of the glycerol backbone. PA is then transferred to the inner mitochondrial membrane to continue cardiolipin synthesis. Fourth, magnesium-dependent phosphatidate cytidylyltransferase catalyzes the conversion of PA into CDP-diacylglycerol. Fifth, CDP-diacylglycerol--glycerol-3-phosphate 3-phosphatidyltransferase synthesizes phosphatidylglycerophosphate (PGP). Sixth, phosphatidylglycerophosphatase and protein-tyrosine phosphatase dephosphorylates PGP to form phosphatidylglycerol (PG). Last, cardiolipin synthase catalyzes the synthesis of cardiolipin by transferring a phosphatidyl group from a second CDP-diacylglycerol to PG. It requires a divalent metal cation cofactor.

Proteins:
Glycerol-3-phosphate dehydrogenase [NAD(+)], cytoplasmic (Gpd1, P13707); Glycerol-3-phosphate dehydrogenase [NAD(+)], cytoplasmic (Gpd1, Q5DTS5); 1-Acyl-sn-glycerol-3-phosphate acyltransferase epsilon (Agpat5, Q9D1E8); 1-acyl-sn-glycerol-3-phosphate acyltransferase epsilon (Agpat5, Q8CGN6); Phosphatidate cytidylyltransferase 2 (Cds2, Q99L43); Phosphatidate cytidylyltransferase 2 (Cds2, Q6NSU1); CDP-diacylglycerol--glycerol-3-phosphate 3-phosphatidyltransferase, mitochondrial (Pgs1, Q8BHF7); CDP-diacylglycerol--glycerol-3-phosphate 3-phosphatidyltransferase, mitochondrial (Pgs1, Q8R4R7); Phosphatidylglycerophosphatase and protein-tyrosine phosphatase 1 (Ptpmt1, Q66GT5); Phosphatidylglycerophosphatase and protein-tyrosine phosphatase 1 (Ptpmt1, Q9D622); Glycerol-3-phosphate acyltransferase; Cardiolipin synthase

Genes in the diagram:
Gpam, Crls1

Metabolites:
Anteisotridecanoyl-CoA; CDP-DG(a-13:0/i-21:0); CDP-DG(i-12:0/a-25:0); Coenzyme A; Cytidine monophosphate; Cytidine triphosphate; Dihydroxyacetone phosphate; Glycerol 3-phosphate; Hydrogen Ion; Isoheneicosanoyl-CoA; LysoPA(a-13:0/0:0); NAD; NADH; PA(a-13:0/i-21:0); PG(16:0/16:0); PGP(a-13:0/i-21:0); Phosphate; Pyrophosphate; Water

Reactions among these elements:
1. Dihydroxyacetone phosphate + NADH => Glycerol 3-phosphate + NAD; enzyme: Glycerol-3-phosphate dehydrogenase [NAD(+)], cytoplasmic (Gpd1)
2. Anteisotridecanoyl-CoA + Glycerol 3-phosphate => Coenzyme A + LysoPA(a-13:0/0:0); enzyme: Glycerol-3-phosphate acyltransferase
3. LysoPA(a-13:0/0:0) + Isoheneicosanoyl-CoA => PA(a-13:0/i-21:0) + Coenzyme A; enzyme: 1-Acyl-sn-glycerol-3-phosphate acyltransferase epsilon
4. Cytidine triphosphate + PA(a-13:0/i-21:0) => Pyrophosphate + CDP-DG(a-13:0/i-21:0); enzyme: Phosphatidate cytidylyltransferase 2
5. CDP-DG(a-13:0/i-21:0) + Glycerol 3-phosphate => PGP(a-13:0/i-21:0) + Cytidine monophosphate; enzyme: CDP-diacylglycerol--glycerol-3-phosphate 3-phosphatidyltransferase, mitochondrial

References:
PMID 3027100, PMID 3755721, PMID 3015943, PMID 1721057, PMID 16682971, PMID 16141072